Carbon fixation in photosynthetic organisms - Mycobacterium avium subsp. paratuberculosis MAP4
KEGG pathway mao00710
Organism: Mycobacterium avium subsp. paratuberculosis MAP4 (Prokaryotes > Bacteria > Actinomycetota > Mycobacterium)
Derived from the reference map by orthology, which does not show that the pathway is active here.
Only part of this genome's gene assignments is listed here.
Class: Metabolism > Energy metabolism

CAM (Crassulacean acid metabolism), dark (module M00168, complete in this genome)
Step 1: Phosphoenolpyruvate + CO2 => Oxaloacetate. Orthophosphate + Oxaloacetate <=> H2O + Phosphoenolpyruvate + CO2 (R00345, EC 4.1.1.31). Catalysed by phosphoenolpyruvate carboxylase: MAP4_2684.
Step 2: Oxaloacetate => (S)-Malate. (S)-Malate + NAD+ <=> Oxaloacetate + NADH + H+ (R00342, EC 1.1.1.37). Catalysed by malate dehydrogenase: MAP4_1280.

Reductive pentose phosphate cycle (Calvin cycle) (module M00165, partly present)
Step 1: CO2 + D-Ribulose 1,5-bisphosphate => 3-Phospho-D-glycerate. Reaction R00024.
Step 2: 3-Phospho-D-glycerate => 3-Phospho-D-glyceroyl phosphate. ATP + 3-Phospho-D-glycerate <=> ADP + 3-Phospho-D-glyceroyl phosphate (R01512, EC 2.7.2.3). Catalysed by phosphoglycerate kinase: MAP4_2688.
Step 3: 3-Phospho-D-glyceroyl phosphate => D-Glyceraldehyde 3-phosphate. D-Glyceraldehyde 3-phosphate + Orthophosphate + NAD+ <=> 3-Phospho-D-glyceroyl phosphate + NADH + H+ (R01061, EC 1.2.1.12). Catalysed by glyceraldehyde 3-phosphate dehydrogenase (phosphorylating): MAP4_2689.
Step 4: D-Glyceraldehyde 3-phosphate <=> Glycerone phosphate (R01015, EC 5.3.1.1). Catalysed by triosephosphate isomerase (TIM): MAP4_2687.
Step 5: D-Glyceraldehyde 3-phosphate + Glycerone phosphate => D-Fructose 1,6-bisphosphate. D-Fructose 1,6-bisphosphate <=> Glycerone phosphate + D-Glyceraldehyde 3-phosphate (R01068, EC 4.1.2.13). Catalysed by fructose-bisphosphate aldolase, class I: MAP4_4434.
Step 6: D-Fructose 1,6-bisphosphate => D-Fructose 6-phosphate. D-Fructose 1,6-bisphosphate + H2O <=> D-Fructose 6-phosphate + Orthophosphate (R00762, EC 3.1.3.11). Catalysed by fructose-1,6-bisphosphatase II: MAP4_1124.
Step 7: D-Fructose 6-phosphate + D-Glyceraldehyde 3-phosphate <=> D-Erythrose 4-phosphate + D-Xylulose 5-phosphate (R01067, EC 2.2.1.1). Catalysed by transketolase: MAP4_2675.
Step 8: D-Erythrose 4-phosphate + Glycerone phosphate => Sedoheptulose 1,7-bisphosphate. Sedoheptulose 1,7-bisphosphate <=> Glycerone phosphate + D-Erythrose 4-phosphate (R01829, EC 4.1.2.13). Catalysed by fructose-bisphosphate aldolase, class I: MAP4_4434.
Step 9: From the product of step 7: D-Erythrose 4-phosphate + D-Fructose 6-phosphate => Sedoheptulose 7-phosphate + D-Glyceraldehyde 3-phosphate. Sedoheptulose 7-phosphate + D-Glyceraldehyde 3-phosphate <=> D-Erythrose 4-phosphate + D-Fructose 6-phosphate (R08575, EC 2.2.1.2). Catalysed by transaldolase: MAP4_2676.
Step 10: From the product of step 8: Sedoheptulose 1,7-bisphosphate => Sedoheptulose 7-phosphate. Reaction R01845.
Step 11: Sedoheptulose 7-phosphate + D-Glyceraldehyde 3-phosphate <=> D-Ribose 5-phosphate + D-Xylulose 5-phosphate (R01641, EC 2.2.1.1). Catalysed by transketolase: MAP4_2675.
Step 12: D-Ribose 5-phosphate <=> D-Ribulose 5-phosphate (R01056, EC 5.3.1.6). Catalysed by ribose 5-phosphate isomerase B: MAP4_1539.
Step 13: From the product of step 11: D-Xylulose 5-phosphate => D-Ribulose 5-phosphate. D-Ribulose 5-phosphate <=> D-Xylulose 5-phosphate (R01529, EC 5.1.3.1). Catalysed by ribulose-phosphate 3-epimerase: MAP4_2718.
Step 14: D-Ribulose 5-phosphate => D-Ribulose 1,5-bisphosphate. Reaction R01523.

Further reactions
- Pyruvate => Phosphoenolpyruvate. ATP + Pyruvate + Orthophosphate <=> AMP + Phosphoenolpyruvate + Diphosphate (R00206, EC 2.7.9.1). Catalysed by pyruvate, orthophosphate dikinase: MAP4_1153.

Modules complete in this genome
- CAM (Crassulacean acid metabolism), dark (M00168)
